One subsystem of KBase model GCF_000012845.1, a genome-scale metabolic model of Parabacteroides distasonis ATCC 8503: 9 reactions and 13 genes.
The model file names no subsystems; reactions are grouped by the subsystem or pathway that their identifiers have in BiGG, VMH, KEGG or MetaCyc, so a group may be only a fragment of its pathway.

reaction | equation | compartment | EC | gene rule | PMID
D-Fructose 1-phosphate D-glyceraldehyde-3-phosphate-lyase | D-fructose-1-phosphate <=> Glycerone-phosphate + D-Glyceraldehyde | cytosol | 4.1.2.13 | BDI_RS09730 | -
L-Rhamnulose-1-phosphate lactaldehyde-lyase | L-Rhamnulose 1-phosphate <=> Glycerone-phosphate + L-Lactaldehyde | cytosol | 4.1.2.19 | BDI_RS06605 | -
GDP-L-fucose:NADP+ 4-oxidoreductase (3,5-epimerizing) | NADP + GDP-L-fucose <=> NADPH + H+ + GDP-4-dehydro-D-rhamnose | cytosol | 1.1.1.271 | BDI_RS11005 and BDI_RS03230 | -
D-Glucitol:NAD+ 2-oxidoreductase | NAD + Sorbitol <=> NADH + H+ + D-Fructose | cytosol | 1.1.1.124, 1.1.1.138, 1.1.1.14 | BDI_RS07890 | -
L-Rhamnose ketol-isomerase | L-Rhamnose <=> L-Rhamnulose | cytosol | 5.3.1.14 | BDI_RS06615 | -
ATP:L-rhamnulose 1-phosphotransferase | ATP + L-Rhamnulose <=> ADP + H+ + L-Rhamnulose 1-phosphate | cytosol | 2.7.1.5 | BDI_RS06620 | -
D-Mannose 6-phosphate 1,6-phosphomutase | D-mannose-6-phosphate <=> D-Mannose1-phosphate | cytosol | 5.4.2.8 | BDI_RS08460 | -
GDP:D-mannose-1-phosphate guanylyltransferase | GDP + D-Mannose1-phosphate <=> Phosphate + GDP-mannose | cytosol | 2.7.7.22 | BDI_RS16110 and BDI_RS11000 and BDI_RS16505 | -
GDP-mannose 4,6-hydro-lyase (GDP-4-dehydro-6-deoxy-D-mannose-forming) | GDP-mannose => H2O + GDP-4-dehydro-D-rhamnose | cytosol | 4.2.1.47 | BDI_RS11010 and BDI_RS03235 | -

Subsystem: Fructose and mannose metabolism